Folate transport and metabolism - Mesorhizobium sp. J8
KEGG pathway mesj04981
Organism: Mesorhizobium sp. J8 (Prokaryotes > Bacteria > Alphaproteobacteria > Mesorhizobium)
Derived from the reference map by orthology, which does not show that the pathway is active here.
Class: Organismal Systems > Digestive system

Genes:
- MJ8_42040: dihydrofolate reductase type 3 [K00287; EC 1.5.1.3]
- MJ8_40230: methionine synthase [K00548; EC 2.1.1.13]
- MJ8_40390: 5-methyltetrahydrofolate:corrinoid\/iron-sulfur protein co-methyltransferase [K00548; EC 2.1.1.13]
- MJ8_42120: thymidylate synthase [K00560; EC 2.1.1.45]
- MJ8_15030: serine hydroxymethyltransferase [K00600; EC 2.1.2.1]
- MJ8_31090: serine hydroxymethyltransferase 2 [K00600; EC 2.1.2.1]
- MJ8_33250: 5-formyltetrahydrofolate cyclo-ligase [K01934; EC 6.3.3.2]
- MJ8_60240: 5-formyltetrahydrofolate cyclo-ligase [K01934; EC 6.3.3.2]
